iNaus (maureencarey/paradigm): Starch and sucrose metabolism
Organism: an organism or community that the file does not name
5 reactions and 1 gene.
The model file names no subsystems; reactions are grouped by the subsystem or pathway that their identifiers have in BiGG, VMH, KEGG or MetaCyc, so a group may be only a fragment of its pathway.

- H2O + Trehalose -> 2 D-Glucose in the extracellular. Alpha,alpha-trehalase (EC 3.2.1.28), no gene assigned.
- Alpha-D-glucose 6 phosphate + UDPglucose -> H+ + Alpha,alpha'-Trehalose 6-phosphate + UDP in the cytoplasm. UDPglucose:D-glucose-6-phosphate 1-alpha-D-glucosyltransferase (EC 2.4.1.15), no gene assigned.
- ATP + Beta-D-fructose -> ADP + Beta-D-Fructose 6-phosphate + H+ in the cytoplasm. ATP:D-fructose 6-phosphotransferase (EC 2.7.1.1, 2.7.1.4), encoded by NESG_01374.
- H2O + Maltoheptaose -> D-Fructose + Maltohexaose in the cytoplasm. RE0944, no gene assigned.
- H2O + Maltopentaose -> D-Fructose + Maltotetraose in the cytoplasm. RE0926, no gene assigned.